AGORA2 Escherichia coli KTE161: Exchange/demand reaction
Organism: Escherichia coli KTE161
581 reactions and 111 genes.

- ATP + H2O => ADP + H+ + phosphate in the cytosol. Demand for ATP, Cytosolic, no gene assigned. MetaNetX MNXR892.
- => DNA replication in the cytosol. DNA replication, encoded by unknown gene and A31G_RS10655 and (WP_001573409.1 or A31G_RS06440) and A31G_RS20490 and unknown gene and (WP_000059111.1 or A31G_RS16920) and A31G_RS16415 and unknown genes and (A31G_RS01690 or WP_001281242.1) and A31G_RS07415 and unknown gene and A31G_RS09785 and unknown gene and A31G_RS15840 and A31G_RS15225 and unknown gene and (WP_000072067.1 or A31G_RS16935) and A31G_RS00870 and A31G_RS12440 and A31G_RS20435 and (WP_000918827.1 or A31G_RS20660) and A31G_RS16925.
- => Protein biosynthesis in the cytosol. Protein biosynthesis, encoded by A31G_RS19725 and A31G_RS00920 and A31G_RS19140 and A31G_RS19145 and A31G_RS19150 and A31G_RS19120 and (A31G_RS11460 or A31G_RS19195) and A31G_RS04380 and A31G_RS19090 and A31G_RS17520 and A31G_RS19720 and A31G_RS19115 and A31G_RS19100 and A31G_RS20655 and A31G_RS19500 and A31G_RS19180 and A31G_RS19185 and A31G_RS19155 and A31G_RS15605 and A31G_RS22805 and A31G_RS19125 and A31G_RS13200 and A31G_RS04390 and A31G_RS18770 and A31G_RS19160 and A31G_RS17515 and A31G_RS08425 and A31G_RS03585 and A31G_RS12420 and A31G_RS07465 and A31G_RS19085 and A31G_RS19135 and A31G_RS14495 and A31G_RS19825 and A31G_RS15600 and A31G_RS22820 and A31G_RS14490 and A31G_RS19220 and A31G_RS04775 and A31G_RS19495 and unknown gene and A31G_RS14220 and A31G_RS00385 and A31G_RS15610 and (WP_000004473.1 or A31G_RS19255) and A31G_RS02265 and A31G_RS03630 and A31G_RS18980 and unknown gene and A31G_RS16915 and A31G_RS10390 and A31G_RS08240 and A31G_RS09775 and A31G_RS04385 and (A31G_RS11455 or A31G_RS15835) and A31G_RS13210 and unknown gene and A31G_RS22410 and A31G_RS17905 and A31G_RS19165 and A31G_RS14505 and A31G_RS17910 and A31G_RS19105 and A31G_RS19095 and A31G_RS04370 and A31G_RS19170 and unknown gene and A31G_RS19210 and A31G_RS19175 and A31G_RS18985 and A31G_RS12515 and A31G_RS19200 and (A31G_RS21430 or A31G_RS14860) and A31G_RS19130 and A31G_RS19110 and A31G_RS04375 and A31G_RS19205.
- => RNA transcription in the cytosol. RNA transcription, encoded by unknown genes and A31G_RS15590 and unknown gene and A31G_RS00125 and A31G_RS15595 and (WP_000437375.1 or A31G_RS20665) and (A31G_RS16910 or WP_000239730.1) and (A31G_RS19805 or WP_001031057.1) and A31G_RS19215 and A31G_RS01210 and A31G_RS20610 and A31G_RS22815.
Boundary reactions, cytosol, leaves the system: 4-Hydroxy-benzyl alcohol; 5-deoxyribose; 5-Methylthio-D-ribose; S-Adenosyl-4-methylthio-2-oxobutanoate; glycolaldehyde; Hydroquinone; Sodium; Biotin; 5-Deoxyadenosine; glycine betaine; KDO(2)-lipid IV(A) with laurate; [ThiS protein].
Boundary reactions, cytosol, both ways: 4,5-dihydroxy-2,3-pentanedione; Produced biomass; 5,6-Dimethylbenzimidazole; Sulfur; Thiocarboxy-[ThiS protein].
Boundary reactions, extracellular space, both ways: 1,5-Diaminopentane; 1-hydroxy S-ibuprofen; 1-hydroxy S-ibuprofen-glucuronide; 1-OH-midazolam-glucuronide; 1-OH-midazolam; 2-Dehydro-3-deoxy-D-gluconate; 2-Demethylmenaquinone 8; 2-hydroxy-atorvastatin-acid / ortho-hydroxy-atorvastatin acid; 2-hydroxy-atorvastatin-acyl-glucuronide; 2-hydroxy-atorvastatin-lactone / ortho-hydroxy-atorvastatin lactone; 2-hydroxy-atorvastatin-lactone-glucuronide; 2-hydroxy-S-ibuprofen; 2-hydroxy S-ibuprofen-glucuronide; 2-Hydroxyphenylacetate; 2-Oxobutanoate; 2-Hydroxycarbamazepine; 2-Hydroxy Carbamazepine Glucuronide; 2-Hydroxymetronidazole; 2-Hydroxymetronidazole Glucuronide; L-dopa; 3-hydroxy S-ibuprofen; 3-hydroxy S-ibuprofen-glucuronide; 3-methoxy-acetaminophen; 3-Hydroxycarbamazepine; 3-Hydroxy Carbamazepine Glucuronide; 3-Hydroxydesloratadine; 3-Hydroxydesloratadine Glucuronide; 3-Hydroxy N-Desethylamiodarone (3-Hydroxy_MDEA) (M8); 3-Hydroxy N-Desethylamiodarone Glucuronide (3-Hydroxy_MDEA_Glc) (M15); 3-Hydroxymorphinan; 3-Hydroxymorphinan O-Glucuronide; 4-Aminobutanoate; 4-Aminobenzoate; 4-Dehydroxytempol; 4-Dehydroxytempol 1-O-Glucuronide; 4-OH-midazolam-glucuronide; (4-hydroxyphenyl)acetaldehyde; 4-Hydroxydiclofenac; 4-Hydroxydiclofenac Glucuronide; 4-Hydroxybenzyl Ketoprofen; 4-Hydroxybenzyl Ketoprofen Glucuronide; 4-Hydroxy Levamisole (M1); 4-Hydroxy Levamisole Glucuronide; 4-Hydroxymethamphetamine; 4-Hydroxymethamphetamine Glucuronide; 4-Hydroxypropanolol; 4-Hydroxypropranolol Glucuronide; 4-Hydroxytriazolam; 4-Hydroxy Triazolam Glucuronide; 4-Hydroxyvoriconazole; 4-Hydroxyvoriconazole Glucuronide; 4-OH-midazolam; 5-Aminosalicylic Acid (Mesalamine); 5-Fluorouracil; 5-Methyltetrahydrofolate; 5-Hydroxy-Sulfapyridine; 5-Hydroxy-Sulfapyridine-O-Glucuronide; 5-hydroxy-fluvastatin; 5-hydroxy-fluvastatin-glucuronide; 6-beta-OH-gliclazide; 6-beta-OH-gliclazide-glucuronide; 6-hydroxy-fluvastatin; 6-hydroxy-fluvastatin-glucuronide; 7-Aminoclonazepam; 7-beta-OH-gliclazide; 7-beta-OH-gliclazide-glucuronide; 7-Dehydrochenodeoxycholate; 3alpha,12alpha-Dihydroxy-7-oxo-5beta-cholanate; 7-hydroxy-Efavirenz; 7-hydroxy-Efavirenz Glucuronide; 8,14-Dihydroxyefavirenz; 8,14-Dihydroxyefavirenz Glucuronide; 8-hydroxy-Efavirenz; 8-hydroxy-Efavirenz Glucuronide; chenodeoxycholate; L-cysteate(1-); N-Hydroxylated Phenacetin; N-Hydroxylated Phenacetin Glucuronide; R-6-Hydroxywarfarin; R-6-Hydroxywarfarin Glucuronate; R-7-Hydroxywarfarin; R-7-Hydroxy Warfarin Glucuronate; R-8-Hydroxywarfarin; R-8-Hydroxywarfarin Glucuronate; S-4-Hydroxywarfarin; S-4-Hydroxywarfarin Glucuronate; S-6-Hydroxywarfarin; S-6-Hydroxywarfarin Glucuronate; Acetate; N-Acetyl-5-Aminosalicylic Acid; Acetyl 4-Aminobenzoylglycine; Acetyl 4-Aminobenzoylglycine Glucuronide; Acetoacetate; Acetaldehyde; N-acetyl-D-glucosamine; N-Acetylisoniazid; acetaminophen/ paracetamol; Acetaminophen Glucuronide; Acetaminophen glucuronide; Adenosine; Adenosylcobalamin; 2-Oxoglutarate; D-alanine; L-alanine; L-alanyl-L-aspartate; L-alanyl-L-glutamine; L-alanyl-L-glutamate; L-alanylglycine; L-alanyl-L-histidine; L-alanyl-L-leucine; L-alanyl-L-threonine; Allantoin; 4-Hydroxyalprazolam; 4-Hydroxyalprazolam Glucuronide; Alpha-Hydroxyalprazolam; Alpha-Hydroxyalprazolam Glucuronide; Desmethylalfentanil (AM14); Desmethylalfentanil Glucuronide (AM14 Glucuronide); AM1c (cyclosporine); AM1c-glucuronide (cyclosporine); N-(4-Hydroxyphenyl)Propanamide (AM5); N-(4-Hydroxyphenyl)Propanamide Glucuronide (AM5 Glucuronide); Desmethylnoralfentanil (AM6); Desmethylnoralfentanil Glucuronide (AM6 Glucuronide); Amiodarone; Carboxylamiodarone (M12); Carboxylamiodarone Glucuronide (M19); Amiodarone Glucuronide (M16); 4-Aminobenzoylglycine; 4-Aminobenzoylglycine Glucuronide; Oxidation Product Of M3 M6; Amantadine M6 Glucuronide; 7-Amino Nitrozepam; L-arabinose; Arbutin; L-arginine; L-asparagine; arsenite; arsenate; L-aspartate; atorvastatin-acid; atorvastatin-acyl-glucuronide / G2; atorvastatin-ether-glucuronide -G1; atorvastatin-lactone; atorvastatin-lactone-ether-glucuronide / G3; (Bis-(P-Hydroxyphenyl)-Pyridyl-2-Methane; Bis-(P-Hydroxy-Phenyl)-Pyridyl-2-Methane Glucuronide; BILR 355; BILR M10; BILR M12.
Boundary reactions, extracellular space, both ways: BILR M14; BILR M15; BILR M16; BILR M7; Bosentan; Bosentan Glucuronide; Biotin; Butyrate; butanesulfonate; benzoate; Benzoic Acid Glucuronide; Benzamide; calcium(2+); S-carboxy ibuprofen; S-carboxy ibuprofen glucuronide; Cob(I)alamin; Cob(II)alamin; Carbamazepine; Carbamazepine Glucuronide; Cadmium; CD6168; CD6168 Glucuronide; L-cysteinylglycine; Chloramphenicol; Chloramphenicol 3-Glucuronide; Choline; Cholate; Citrate; Chloride; Celecoxib; Carboxycelecoxib; Carboxycelecoxib Glucuronide; Celecoxib Glucuronide; Clopidogrel Carboxylic Acid; Clopidogrel Acyl-Beta-D-Glucuronide; Carbon dioxide; Co2+; L-Carnitine; cerivastatin-M1; cerivastatin-M23; cytosine; crotonobetaine; Cu2+; cerivastatin-M1-glucuronide; cerivastatin-M23-glucuronide; Cyanate; Cytidine; Clonazepam; Deaminated Amiodarone (M5); Deaminated Amiodarone Glucuronide (M14); 2-deoxyadenosine; Diclofenac; Diclofenac Acyl Glucuronide; deoxycholic acid; Deoxycytidine; Di-N-Desethylamiodarone (DDEA); Di-N-Desethylamiodarone Glucuronide Conjugate (DDEA_Glc); Desmethylastemizole; Desmethylastemozole Glucuronide; Gemcitabine; 2,2-Difluorodeoxyuridine; glycochenodeoxycholate; Deoxyguanosine; 2,3-dihydroxicinnamic acid; 3-(2,3-Dihydroxyphenyl)propanoate; Digoxin; Digoxin 16-Glucuronide; Deoxyinosine; Deleobuvir; Deleobuvir Glucuronide; Dimethylamine; Dimethyl sulfide; Dimethyl sulfoxide; 5-O-Desmethyl Donepezil; 6-O-Desmethyldonepezil; Donepezil Metabolite M11; Donepezil Metabolite M12; Donepezil Metabolite M13; Donepezil Metabolite M14; Donepezil Metabolite M9; Etravarine Dihydroxylated (M4, M5, M6); Etravarine Dihydroxylated Glucuronide; Dihydroxyvoriconazole; Dihydroxyvoriconazole Glucuronide; Dopamine; 2-deoxy-D-ribose; Deoxyuridine; Dextrorphan; Dextrorphan O-Glucuronide; Efavirenz; Efavirenz Glucuronide; Eltrombopag; Eltrombopag Glucuronide (M2); Eltrombopag M3 (Glucuronide Conjugate); Eltrombopag M4 (Glucuronide Conjugate); Estradiol c; 17beta-estradiol 3-glucosiduronic acid; Estriol c; 16-Glucuronide-estriol; Estrone cytosol; estrone 3-glucosiduronic acid; Ethanolamine; ethanesulfonate; Ethanol; Ezetimibe; Ezetimibe Glucuronide; formaldehyde; 5-Fluorocytosine; Fe2+; Fe3+; Ferrichrome; Folate; Formate; D-Fructose; D-Fructuronate; L-Fucose 1-phosphate; Fumarate; fluvastatin; fluvstatin-glucuronide; des-isopropyl-dihydro-fluvastatin-tetranor; des-isopropyl-dihydro-fluvastatin-tetranor-glucuronide; D-Glucose 6-phosphate; D-Galactose; D-Galactarate; D-Galactonate; galactitol; D-Galacturonate; D-Glucosamine; gamma-butyrobetaine; glycocholate; glucuronide-conjugate of 3-methoxy-acetaminophen; D-glucose; D-gluconate; D-glucarate(2-); D-glucuronate; L-glutamine; Galantamine; Galantamine Glucuronide; L-glutamate; Glycine; Glycyl-L-asparagine; Glycyl-L-aspartate; glycine betaine; Glycerol; Glycerol 3-phosphate; Gly-Cys; Glycyl-L-glutamine; Glycyl-L-glutamate; Glycylleucine; Glycyl-L-methionine.
Boundary reactions, extracellular space, both ways: Glycylphenylalanine; Glycylproline; Glycyl-L-tyrosine; Gemfibrozil; Gemfibrozil 1-O-Beta-Glucuronide; Gemfibrozil M1 (4-Ring Hydroxylated Metabolite); Gemfibrozil M2 (Benzyl Alcohol Metabolite); Gemfibrozil M3 (Benzoic Acid Metabolite); M3 Glucuronide; M2 Glucuronide; M1 Glucuronide; Guanosine; glucuronide-thiomethyl-acetaminophen conjugate; proton; Hydrogen; Water; Hexadecanoate (n-C16:0); hexanesulfonate; Hg2+; L-histidine; Hesperetin; Hesperetin 3,7-Diglucuronide; Hesperetin 3-O-Glucuronide (Aglycone Of Hesperidin); Hesperetin 3-O-Sulfate; Hesperetin 3-O-Glucuronide 7-Sulfate; Hesperetin 7-O-Glucuronide (Aglycone Of Hesperidin); Hesperetin 7-O-Sulfate; Hesperetin 7-O-Glucuronide 3-Sulfate; Hypoxanthine; ibuprofen-S; ibuprofen acyl glucuronide; L-Idonate; L-isoleucine; Indomethacin; Indomethacin Glucuronide; indole-3-acetate; Indole; Inosine; Indinavir; Indanyl Glucuronide M1; Isethionic acid; Isoniazid; Isosorbide 5-Mononitrate; Isosorbide 5-Mononitrate 2-Beta-D-Glucuronide; potassium; Ketoprofen (2-(3-Benzoylphenyl)Propionic Acid); Ketoprofen Glucuronide; D-lactate; L-lactate; Lactulose; Lactose; L-leucine; Losartan-E3174/ losartan-M6; Losartan; Losartan-N1-glucuronide; Losartan-M4 (glucuronide derivative); Losartan-N2-glucuronide / Losartan-M7; L-lysine; L-malate; Maltose; Maltohexaose; maltotriose; D-Mannose; D-Mannose 6-phosphate; mannotriose (beta-1,4); Midazolam; Midazolam Glucuronide; Midazolam-Glucuronide; methanol; D-Methionine; L-methionine; L-methionyl-L-alanine; L-methionine-R-sulfoxide; L-Methionine Sulfoxide; magnesium; Misonidazole; Misonidazole Glucuronide; Mn2+; D-Mannitol; 3-(n-Morpholino)Propanesulfonic Acid; Menaquinone 7; Menaquinone 8; Morphine; Morphine 3-Glucuronide; Morphine 6-Glucuronide; methanesulfonate; Metronidazole; Metronidazole Beta-D-Glucuronide; Sodium; Nicotinate; Nicotinamide; Nitrosochloramphenicol; Ammonium; NMN; Nitrite; Nitrate; Nisoldipine (M5); Nisoldipine (M5) Glucuronide; Norverapamil; Norverapamil Glucuronide; Nitrazepam, Benzalin, Neozepam; O2; octadecanoate (n-C18:0); O-Desmethylepigalantamine; O-Desmethylepigalantamine Glucuronide; O-Desmethylgalantamine; O-Desmethylgalantamine Glucuronide; Etravarine Monohydroxylated (M1, M2, M3); Etravarine Monohydroxylated Glucuronide (M7); P-Hydroxyphenobarbital; Phenobarbital O-Glucuronide; Ornithine; oxalate(2-); phenylacetate; Lead; p-Cresol; L-phenylalanine; Protoheme; p-hydroxyphenylpropionic acid; 3-(3-Hydroxyphenyl)Propionate Glucuronide; Phenacetin Glucuronide; hydrogenphosphate; Pimelate; (R)-Pantothenate; Propionate; Diphosphate; Phenylpropanoate; L-proline; Probenecid; Probenecid Acyl Beta-D-Glucuronide; Prontosil; Prontosil Glucuronide; Propranolol; Propranolol Glucuronide; Paroxetine Mi; Paroxetine Mii; Paroxetine Mii Glucuronide; Paroxetine Mi Glucuronide; Putrescine; pitavastatin; pitavastatin-glucuronide; pravastatin; pravastatin glucuronide; Pyridoxamine; Pyridoxal; Pyridoxine; R406; Lactam N-Glucuronide Of R406; R529; Glucuronide R529.
Boundary reactions, extracellular space, both ways: R788 (Fostamatinib); Regorafenib; regorafenib-N-ß-glucuronide; Repaglinide; Repaglinide Acyl-Beta-D-Glucuronide; D-ribose; Riboflavin; L-Rhamnose; SKF 104557 (N-Despropyl Ropinirole); SKF 104557 Carbamyl Glucuronide; SKF 96990; SKF 96990 Glucuronide; Hydroxy Ropinirole; SKF 89124 Glucuronide; rosuvastatin; rosuvastatin-glucuronide; Salicin; Sb-611855 (Intermediate Of M3); Sb_Y (Intermediate Of M4); D-glucitol; SCH 488128; SCH 57871; SCH 57871 Glucuronide; selenate; selenite; D-serine; L-serine; Nw 1689 (N-Dealkylated Safinamide); Nw 1689 Acyl Glucuronide; Sulfathiazole; Sulfathiazole Glucuronide; Siroheme; simvastatin-acyl-glucuronide; 2-Sulfamoylacetylphenol; 2-Sulfamoylacetylphenol Glucuronide; simvastatin dihydroxy acid form; SN-38; SN38 glucuronide; sulfate; Spermidine; Sulfinpyrazone; Sulfinpyrazone Glucuronide; Sulfinpyrazone Sulfone; Sulfinpyrazone Sulfone Glucuronide; Sitagliptin; Sitagliptin M3 (Ether Glucuronide Conjugate Of A Hydroxylated Derivative); Sitagliptin M4 (N-Carbomyl Glucuronide Conjugate); Stachyose; Succinate; Sucrose; sulfoacetate; D-Tagaturonate; N-(2-Methyl-3-Chlorophenyl)-Anthranilic Acid; Taurine; taurocholate; taurochenodeoxycholate; Taurodeoxycholic acid; Troglitazone; Troglitazone Glucuronide; 5,6,7,8-Tetrahydrofolate; Thiamin; L-threonine; thiomethyl-sulphoxide-conjugate-acetaminophen; Thymidine; Tolfenamic Acid; Tolfenamic Acid 1A; Tolfenamic Acid 1B; Tolfenamic Acid 1X; Tolfenamic Acid 2; Tolfenamic Acid 2A; Tolfenamic Acid 3; Tolfenamic Acid 4; N-(2-Hydroxymethyl-3-Chlorophenyl)-Anthranilic Acid; N-(2-Hydroxymethyl-3-Chloro-4-Hydroxyphenyl)-Anthranilic Acid; N-(2-Formyl-3-Chlorophenyl) Anthranilic Acid; N-(2-Methyl-3- Chloro-4-Hydroxyphenyl)-Anthranilic Acid; Tolfenamic Acid M4A; N-(2-Methyl-3-Chloro-5-Hydroxyphenyl)-Anthranilic Acid; Tolfenamic Acid M5A; Tolfenamic Acid M5B; N-(2-Carboxy-3-Chlorophenyl)-Anthranilic Acid; N-(2-Methyl-3-Chloro-4-Metoxyphenyl)-Anthranilic Acid; Telmisartan; Telmisartan Glucuronide; trimethylamine; thiomethyl-conjugate-acetaminophen; Trimethylamine N-oxide; Tolcapone; Tolcapone N-Acetyl Amino Metabolite; Tolcapone N-Acetyl Amino Glucuronide; Tolcapone Amine Derivative; Tolcapone Amine Glucuronide; Tolcapone 3-Beta-D-Glucuronide; Tempol 1-O-Glucuronide And 4-O-Glucoside; Tempol 4-O-Glucoside; Tempol 4-O-Glucuronide; Tempol Hydroxylamine; Trehalose; L-tryptophan; thiomethyl-sulphoxide-acetaminophen-glucuronide; thiosulfate(2-); tetradecanoate (n-C14:0); L-tyrosine; uracil; Uridine; L-valine; Xanthine; xanthosine; aldehydo-D-xylose; Zinc.